Lactobacillus salivarius strain KLF003 (Tjmoutinho/Lactobacillus): Lysine biosynthesis
Organism: Ligilactobacillus salivarius
7 reactions and 4 genes.
The model file names no subsystems; reactions are grouped by the subsystem or pathway that their identifiers have in BiGG, VMH, KEGG or MetaCyc, so a group may be only a fragment of its pathway.

1. N6-Acetyl-LL-2,6-diaminoheptanedioate amidohydrolase, EC 3.5.1.47
   H2O + N-acetyl-LL-2,6-diaminopimelate <-> Acetate + LL-2,6-Diaminopimelate  (cytosol)
   Genes: 1624__SBML_DOTXSBML_DOT__peg_._1117

2. LL-2,6-Diaminoheptanedioate 2-epimerase, EC 5.1.1.7
   LL-2,6-Diaminopimelate <-> meso-2,6-Diaminopimelate  (cytosol)
   Genes: 1624__SBML_DOTXSBML_DOT__peg_._67

3. meso-2,6-diaminoheptanedioate carboxy-lyase (L-lysine-forming), EC 4.1.1.20
   H+ + meso-2,6-Diaminopimelate <-> CO2 + L-Lysine  (cytosol)
   Genes: 1624__SBML_DOTXSBML_DOT__peg_._1361

4. UDP-N-acetylmuramoyl-L-alanyl-D-glutamate:(L)-meso-2,6-diaminoheptanedioate gamma-ligase (ADP-forming), EC 6.3.2.13
   ATP + meso-2,6-Diaminopimelate + UDP-N-acetylmuramoyl-L-alanyl-D-glutamate -> ADP + Phosphate + H+ + UDP-N-acetylmuramoyl-L-alanyl-D-gamma-glutamyl-meso-2-6-diaminopimelate  (cytosol)

5. UDP-N-acetylmuramoyl-L-alanyl-D-glutamyl-meso-2,6-diaminoheptanedioate:D-alanyl-D-alanine ligase(ADP-forming), EC 6.3.2.10, 6.3.2.15
   ATP + Ala-Ala + UDP-N-acetylmuramoyl-L-alanyl-D-gamma-glutamyl-meso-2-6-diaminopimelate -> ADP + Phosphate + H+ + UDP-N-acetylmuramoyl-L-alanyl-D-glutamyl-6-carboxy-L-lysyl-D-alanyl- D-alanine  (cytosol)

6. rxn03012, EC 3.5.99.-
   L-2-Amino-6-oxopimelate -> H2O + H+ + tetrahydrodipicolinate  (cytosol)

7. Acetyl-CoA:L-2,3,4,5-tetrahydrodipicolinate N2-acetyltransferase, EC 2.3.1.89
   H2O + Acetyl-CoA + tetrahydrodipicolinate <-> CoA + L-2-Acetamido-6-oxopimelate  (cytosol)
   Genes: 1624__SBML_DOTXSBML_DOT__peg_._1116

Genes: 1624__SBML_DOTXSBML_DOT__peg_._1116, 1624__SBML_DOTXSBML_DOT__peg_._67, 1624__SBML_DOTXSBML_DOT__peg_._1117, 1624__SBML_DOTXSBML_DOT__peg_._1361